Glycine and Serine Metabolism in an organism or community that the file does not name
Subsystem of GCF_022132425.1 (pascalaldo/bigg_models_data), a genome-scale metabolic model of an organism or community that the file does not name. It holds 10 reactions and 16 genes.
The model file names no subsystems; reactions are grouped by the subsystem or pathway that their identifiers have in BiGG, VMH, KEGG or MetaCyc, so a group may be only a fragment of its pathway.

reaction | equation | compartment | EC | gene rule | PMID
AGTi: Alanine glyoxylate aminotransferase  irreversible | L-Alanine + Glyoxylate <-> Glycine + Pyruvate | cytosol | 2.6.1.44 | CLOINNGCF_022132425_05685 | -
GHMT2r: Glycine hydroxymethyltransferase, reversible | L-Serine + 5,6,7,8-Tetrahydrofolate <-> Glycine + H2O + 5,10-Methylenetetrahydrofolate | cytosol | 2.1.2.1 | CLOINNGCF_022132425_04020 | -
DSERDHr: D-serine dehydrogenase | NADP+ + D-Serine <-> 2-Aminomalonate semialdehyde + H+ + NADPH | cytosol | - | CLOINNGCF_022132425_11285 | -
LSERDHr: L-serine dehydrogenase | NADP+ + L-Serine <-> 2-Aminomalonate semialdehyde + H+ + NADPH | cytosol | 1.1.1.276 | CLOINNGCF_022132425_11285 | -
GLYCK2: Glycerate kinase | ATP + (R)-Glycerate -> D-Glycerate 2-phosphate + ADP + H+ | cytosol | 2.7.1.165, 2.7.1.31 | CLOINNGCF_022132425_14980 | -
HSDxi: Homoserine dehydrogenase  NADH   irreversible | L-Aspartate 4-semialdehyde + H+ + NADH -> L-Homoserine + NAD+ | cytosol | 1.1.1.3 | CLOINNGCF_022132425_14420 | -
PGCD: Phosphoglycerate dehydrogenase | 3-Phospho-D-glycerate + NAD+ -> 3-Phosphohydroxypyruvate + H+ + NADH | cytosol | 1.1.1.95 | CLOINNGCF_022132425_02060 or CLOINNGCF_022132425_04225 or CLOINNGCF_022132425_06655 or CLOINNGCF_022132425_08580 or CLOINNGCF_022132425_09985 or CLOINNGCF_022132425_13535 | -
PSERT: Phosphoserine transaminase | 3-Phosphohydroxypyruvate + L-Glutamate -> 2-Oxoglutarate + O-Phospho-L-serine | cytosol | 2.6.1.52 | CLOINNGCF_022132425_02065 | -
PSP_L: Phosphoserine phosphatase (L-serine) | H2O + O-Phospho-L-serine -> Phosphate + L-Serine | cytosol | 3.1.3.3 | CLOINNGCF_022132425_15380 | -
SERD_L: L-serine deaminase | L-Serine -> Ammonium + Pyruvate | cytosol | 4.3.1.15, 4.3.1.17, 4.3.1.19 | CLOINNGCF_022132425_04415 or CLOINNGCF_022132425_05365 or CLOINNGCF_022132425_20075 | -

Genes: CLOINNGCF_022132425_05685, CLOINNGCF_022132425_11285, CLOINNGCF_022132425_04020, CLOINNGCF_022132425_14980, CLOINNGCF_022132425_14420, CLOINNGCF_022132425_02060, CLOINNGCF_022132425_04225, CLOINNGCF_022132425_06655, CLOINNGCF_022132425_08580, CLOINNGCF_022132425_09985, CLOINNGCF_022132425_13535, CLOINNGCF_022132425_02065, CLOINNGCF_022132425_15380, CLOINNGCF_022132425_04415, CLOINNGCF_022132425_05365, CLOINNGCF_022132425_20075